long chain fatty acid ester synthesis (engineered) in an organism or community that the file does not name
Subsystem of B_fragilis_NCTC9343 (cumbof/muODE), a genome-scale metabolic model of an organism or community that the file does not name. It holds 35 reactions and 6 genes.

1. pyruvate:thiamin diphosphate acetaldehydetransferase (decarboxylating), EC 2.2.1.6
   Pyruvate + H+ + TPP -> CO2 + 2-Hydroxyethyl-ThPP  (cytosol)
   Genes: NC_003228_3_3151 or NC_003228_3_3490

2. Butanoate:CoA ligase (AMP-forming), EC 6.2.1.2, 6.2.1.3
   ATP + CoA + Butyrate -> H+ + AMP + PPi + Butyryl-CoA  (cytosol)
   Genes: NC_003228_3_305 or NC_003228_3_3566 or NC_003228_3_4193 or NC_003228_3_453

3. Palmitate:CoA ligase (AMP-forming), EC 6.2.1.2, 6.2.1.3
   ATP + CoA + Palmitate -> H+ + AMP + PPi + Palmitoyl-CoA  (cytosol)
   Genes: NC_003228_3_305 or NC_003228_3_3566 or NC_003228_3_4193 or NC_003228_3_453

4. FACOAL140(ISO), EC 6.2.1.2, 6.2.1.3
   ATP + CoA + fa1 -> AMP + PPi + fa1coa  (cytosol)
   Genes: NC_003228_3_305 or NC_003228_3_3566 or NC_003228_3_4193 or NC_003228_3_453

5. FACOAL150(anteiso), EC 6.2.1.2, 6.2.1.3
   ATP + CoA + fa4 -> AMP + PPi + fa4coa  (cytosol)
   Genes: NC_003228_3_305 or NC_003228_3_3566 or NC_003228_3_4193 or NC_003228_3_453

6. FACOAL150(ISO), EC 6.2.1.2, 6.2.1.3
   ATP + CoA + fa3 -> AMP + PPi + fa3coa  (cytosol)
   Genes: NC_003228_3_305 or NC_003228_3_3566 or NC_003228_3_4193 or NC_003228_3_453

7. FACOAL160(ISO), EC 6.2.1.2, 6.2.1.3
   ATP + CoA + fa6 -> AMP + PPi + fa6coa  (cytosol)
   Genes: NC_003228_3_305 or NC_003228_3_3566 or NC_003228_3_4193 or NC_003228_3_453

8. FACOAL170(anteiso), EC 6.2.1.2, 6.2.1.3
   ATP + CoA + fa12 -> AMP + PPi + fa12coa  (cytosol)
   Genes: NC_003228_3_305 or NC_003228_3_3566 or NC_003228_3_4193 or NC_003228_3_453

9. FACOAL170(ISO), EC 6.2.1.2, 6.2.1.3
   ATP + CoA + fa11 -> AMP + PPi + fa11coa  (cytosol)
   Genes: NC_003228_3_305 or NC_003228_3_3566 or NC_003228_3_4193 or NC_003228_3_453

10. acyl-coenzyme A ligase, EC 6.2.1.2, 6.2.1.3
   ATP + CoA + Myristic acid -> H+ + AMP + PPi + Myristoyl-CoA  (cytosol)
   Genes: NC_003228_3_305 or NC_003228_3_3566 or NC_003228_3_4193 or NC_003228_3_453

11. fatty-acid-CoA ligase (decanoate transport via vectoral Co-A coupling), EC 6.2.1.2, 6.2.1.3
   ATP [cytosol] + CoA [cytosol] + H+ [extracellular space] + Decanoate [extracellular space] -> 2 H+ [cytosol] + AMP [cytosol] + PPi [cytosol] + Decanoyl-CoA [cytosol]
   Genes: NC_003228_3_305 or NC_003228_3_3566 or NC_003228_3_4193 or NC_003228_3_453

12. fatty-acid-CoA ligase (dodecanoate transport via vectoral Co-A coupling), EC 6.2.1.2, 6.2.1.3
   ATP [cytosol] + CoA [cytosol] + H+ [extracellular space] + ddca [extracellular space] -> 2 H+ [cytosol] + AMP [cytosol] + PPi [cytosol] + Lauroyl-CoA [cytosol]
   Genes: NC_003228_3_305 or NC_003228_3_3566 or NC_003228_3_4193 or NC_003228_3_453

13. fatty-acid-CoA ligase (tetradecanoate transport via vectoral Co-A coupling), EC 6.2.1.2, 6.2.1.3
   ATP [cytosol] + CoA [cytosol] + H+ [extracellular space] + Myristic acid [extracellular space] -> 2 H+ [cytosol] + AMP [cytosol] + PPi [cytosol] + Myristoyl-CoA [cytosol]
   Genes: NC_003228_3_305 or NC_003228_3_3566 or NC_003228_3_4193 or NC_003228_3_453

14. fatty-acid-CoA ligase (tetradecenoate transport via vectoral Co-A coupling), EC 6.2.1.2, 6.2.1.3
   ATP [cytosol] + CoA [cytosol] + H+ [extracellular space] + tetradecenoate [extracellular space] -> H+ [cytosol] + AMP [cytosol] + PPi [cytosol] + Tetradecenoyl-CoA [cytosol]
   Genes: NC_003228_3_305 or NC_003228_3_3566 or NC_003228_3_4193 or NC_003228_3_453

15. fatty-acid-CoA ligase (hexadecanoate transport via vectoral Co-A coupling), EC 6.2.1.2, 6.2.1.3
   ATP [cytosol] + CoA [cytosol] + H+ [extracellular space] + Palmitate [extracellular space] -> 2 H+ [cytosol] + AMP [cytosol] + PPi [cytosol] + Palmitoyl-CoA [cytosol]
   Genes: NC_003228_3_305 or NC_003228_3_3566 or NC_003228_3_4193 or NC_003228_3_453

16. fatty-acid-CoA ligase (hexadecenoate transport via vectoral Co-A coupling), EC 6.2.1.2, 6.2.1.3
   ATP [cytosol] + CoA [cytosol] + H+ [extracellular space] + hexadecenoate [extracellular space] -> H+ [cytosol] + AMP [cytosol] + PPi [cytosol] + Hexadecenoyl-CoA [cytosol]
   Genes: NC_003228_3_305 or NC_003228_3_3566 or NC_003228_3_4193 or NC_003228_3_453

17. fatty-acid-CoA ligase (octadecanoate transport via vectoral Co-A coupling), EC 6.2.1.2, 6.2.1.3
   ATP [cytosol] + CoA [cytosol] + H+ [extracellular space] + ocdca [extracellular space] -> 2 H+ [cytosol] + AMP [cytosol] + PPi [cytosol] + strcoa [cytosol]
   Genes: NC_003228_3_305 or NC_003228_3_3566 or NC_003228_3_4193 or NC_003228_3_453

18. fatty-acid-CoA ligase (octadecenoate transport via vectoral Co-A coupling), EC 6.2.1.2, 6.2.1.3
   ATP [cytosol] + CoA [cytosol] + H+ [extracellular space] + octadecenoate [extracellular space] -> H+ [cytosol] + AMP [cytosol] + PPi [cytosol] + Octadecenoyl-CoA [cytosol]
   Genes: NC_003228_3_305 or NC_003228_3_3566 or NC_003228_3_4193 or NC_003228_3_453

19. fatty-acid-CoA ligase (hexanoate transport via vectoral Co-A coupling), EC 6.2.1.2, 6.2.1.3
   ATP [cytosol] + CoA [cytosol] + H+ [extracellular space] + Hexanoate [extracellular space] -> 2 H+ [cytosol] + AMP [cytosol] + PPi [cytosol] + Hexanoyl-CoA [cytosol]
   Genes: NC_003228_3_305 or NC_003228_3_3566 or NC_003228_3_4193 or NC_003228_3_453

20. fatty-acid-CoA ligase (octanoate transport via vectoral Co-A coupling), EC 6.2.1.2, 6.2.1.3
   ATP [cytosol] + CoA [cytosol] + H+ [extracellular space] + octanoate [extracellular space] -> 2 H+ [cytosol] + AMP [cytosol] + PPi [cytosol] + Octanoyl-CoA [cytosol]
   Genes: NC_003228_3_305 or NC_003228_3_3566 or NC_003228_3_4193 or NC_003228_3_453

21. octanoyl-CoA ligase, EC 6.2.1.2, 6.2.1.3
   ATP + CoA + octanoate -> H+ + AMP + PPi + Octanoyl-CoA  (cytosol)
   Genes: NC_003228_3_305 or NC_003228_3_3566 or NC_003228_3_4193 or NC_003228_3_453

22. fatty-acid--CoA ligase (octadecynoate), EC 6.2.1.2, 6.2.1.3
   ATP + CoA + octadecynoate -> AMP + PPi + Octadecynoyl-CoA  (cytosol)
   Genes: NC_003228_3_305 or NC_003228_3_3566 or NC_003228_3_4193 or NC_003228_3_453

23. acyl-coenzyme A ligase, EC 6.2.1.2, 6.2.1.3
   ATP + CoA + ocdca -> H+ + AMP + PPi + strcoa  (cytosol)
   Genes: NC_003228_3_305 or NC_003228_3_3566 or NC_003228_3_4193 or NC_003228_3_453

24. acyl-coenzyme A ligase, EC 6.2.1.2, 6.2.1.3
   ATP + CoA + ddca -> H+ + AMP + PPi + Lauroyl-CoA  (cytosol)
   Genes: NC_003228_3_305 or NC_003228_3_3566 or NC_003228_3_4193 or NC_003228_3_453

25. fatty-acid--CoA ligase (decanoate), peroxisomal, EC 6.2.1.2, 6.2.1.3
   ATP + CoA + Decanoate -> H+ + AMP + PPi + Decanoyl-CoA  (cytosol)
   Genes: NC_003228_3_305 or NC_003228_3_3566 or NC_003228_3_4193 or NC_003228_3_453

26. fatty-acid--CoA ligase (Iso-C16:1), EC 6.2.1.2, 6.2.1.3
   ATP + CoA + Fatty acid (Iso-C16:1) <-> H+ + AMP + PPi + Iso-C16:1 CoA  (cytosol)
   Genes: NC_003228_3_305 or NC_003228_3_3566 or NC_003228_3_4193 or NC_003228_3_453

27. fatty-acid--CoA ligase (anteiso-C17:1), EC 6.2.1.2, 6.2.1.3
   ATP + CoA + Fatty acid (Anteiso-C17:1) <-> H+ + AMP + PPi + Anteiso-C17:1 CoA  (cytosol)
   Genes: NC_003228_3_305 or NC_003228_3_3566 or NC_003228_3_4193 or NC_003228_3_453

28. fatty-acid--CoA ligase (Iso-C17:1), EC 6.2.1.2, 6.2.1.3
   ATP + CoA + Fatty acid (Iso-C17:1) <-> H+ + AMP + PPi + Iso-C17:1 CoA  (cytosol)
   Genes: NC_003228_3_305 or NC_003228_3_3566 or NC_003228_3_4193 or NC_003228_3_453

29. fatty-acid--CoA ligase (Iso-C14:0), EC 6.2.1.2, 6.2.1.3
   ATP + CoA + fa1 -> AMP + PPi + Iso-C14:0 CoA  (cytosol)
   Genes: NC_003228_3_305 or NC_003228_3_3566 or NC_003228_3_4193 or NC_003228_3_453

30. fatty-acid--CoA ligase (anteiso-C15:0), EC 6.2.1.2, 6.2.1.3
   ATP + CoA + fa4 -> AMP + PPi + Anteiso-C15:0 CoA  (cytosol)
   Genes: NC_003228_3_305 or NC_003228_3_3566 or NC_003228_3_4193 or NC_003228_3_453

31. fatty-acid--CoA ligase (Iso-C15:0), EC 6.2.1.2, 6.2.1.3
   ATP + CoA + fa3 -> AMP + PPi + Iso-C15:0 CoA  (cytosol)
   Genes: NC_003228_3_305 or NC_003228_3_3566 or NC_003228_3_4193 or NC_003228_3_453

32. fatty-acid--CoA ligase (Iso-C16:0), EC 6.2.1.2, 6.2.1.3
   ATP + CoA + fa6 -> AMP + PPi + Iso-C16:0 CoA  (cytosol)
   Genes: NC_003228_3_305 or NC_003228_3_3566 or NC_003228_3_4193 or NC_003228_3_453

33. fatty-acid--CoA ligase (Iso-C17:0), EC 6.2.1.2, 6.2.1.3
   ATP + CoA + fa11 -> AMP + PPi + Iso-C17:0 CoA  (cytosol)
   Genes: NC_003228_3_305 or NC_003228_3_3566 or NC_003228_3_4193 or NC_003228_3_453

34. acyl coa transferase (c18:1(c9)), EC 6.2.1.2, 6.2.1.3
   ATP + CoA + Oleate -> H+ + AMP + PPi + cis-octadec-9-enoyl-coa  (cytosol)
   Genes: NC_003228_3_305 or NC_003228_3_3566 or NC_003228_3_4193 or NC_003228_3_453

35. 4-Methyl-2-oxopentanoate decarboxylase, EC 4.1.1.72
   H+ + 4MOP -> CO2 + 3-Methylbutanal  (cytosol)

Genes: NC_003228_3_3151, NC_003228_3_3490, NC_003228_3_305, NC_003228_3_3566, NC_003228_3_4193, NC_003228_3_453